One subsystem of Path2Models BMID000000142654, a genome-scale metabolic model of Wolbachia endosymbiont of Drosophila simulans wNo: 1 reaction and 1 gene.
The model assigns no subsystems; reactions are grouped by the KEGG pathway of their KEGG reaction, so a group may be only a fragment of its pathway. Arrows are two-way because the pipeline did not curate directions.

1. UDP-glucose:NAD+ 6-oxidoreductase, EC 1.1.1.22
   H2O + UDP-D-glucose(2-) + 2 NAD(+) <-> 3 H(+) + 2 NADH(2-) + UDP-alpha-D-glucuronate(3-)  (intracellular)
   Genes: wNo_02010

Subsystem: Ascorbate and aldarate metabolism